Cardiolipin Biosynthesis CL(18:0/18:1(9Z)/20:4(5Z,8Z,11Z,14Z)/22:1(13Z)) (SMP0099157, PW100180)

Organism: Drosophila melanogaster
Category: Metabolic

Summary:
Cardiolipin (CL) is an important component of the inner mitochondrial membrane where it constitutes about 20% of the total lipid composition. It is essential for the optimal function of numerous enzymes that are involved in mitochondrial energy metabolism (Wikipedia). Cardiolipin biosynthesis occurs mainly in the mitochondria, but there also exists an alternative synthesis route for CDP-diacylglycerol that takes place in the endoplasmic reticulum. This second route may supplement this pathway. All membrane-localized enzymes are coloured dark green in the image. First, dihydroxyacetone phosphate (or glycerone phosphate) from glycolysis is used by the cytosolic enzyme glycerol-3-phosphate dehydrogenase [NAD(+)] to synthesize sn-glycerol 3-phosphate. Second, the mitochondrial outer membrane enzyme glycerol-3-phosphate acyltransferase esterifies an acyl-group to the sn-1 position of sn-glycerol 3-phosphate to form 1-acyl-sn-glycerol 3-phosphate (lysophosphatidic acid or LPA). Third, the enzyme 1-acyl-sn-glycerol-3-phosphate acyltransferase converts LPA into phosphatidic acid (PA or 1,2-diacyl-sn-glycerol 3-phosphate) by esterifying an acyl-group to the sn-2 position of the glycerol backbone. PA is then transferred to the inner mitochondrial membrane to continue cardiolipin synthesis. Fourth, magnesium-dependent phosphatidate cytidylyltransferase catalyzes the conversion of PA into CDP-diacylglycerol. Fifth, CDP-diacylglycerol--glycerol-3-phosphate 3-phosphatidyltransferase synthesizes phosphatidylglycerophosphate (PGP). Sixth, phosphatidylglycerophosphatase and protein-tyrosine phosphatase dephosphorylates PGP to form phosphatidylglycerol (PG). Last, cardiolipin synthase catalyzes the synthesis of cardiolipin by transferring a phosphatidyl group from a second CDP-diacylglycerol to PG. It requires a divalent metal cation cofactor.

Proteins:
Phosphatidate cytidylyltransferase (CdsA-RA, B6IDT4); BcDNA.GH07066 (mino, Q9Y137); 1-acyl-sn-glycerol-3-phosphate acyltransferase (Agpat1, Q9VYJ4); Glycerol-3-phosphate dehydrogenase [NAD(+)], cytoplasmic (Gpdh, Q9VML0); CDP-diacylglycerol--glycerol-3-phosphate 3-phosphatidyltransferase (PL D, Q9VE36); Phosphatidylglycerophosphatase and protein-tyrosine phosphatase 1 (PTPMT1, Q9VCI6); Probable cardiolipin synthase (CMP-forming) (CLS, Q9VBN4)

Metabolites:
CDP-DG(18:0/18:1(9Z)); CDP-DG(20:4(5Z,8Z,11Z,14Z)/22:1(13Z)); CL(18:0/18:1(9Z)/20:4(5Z,8Z,11Z,14Z)/22:1(13Z)); Coenzyme A; Cytidine monophosphate; Cytidine triphosphate; Dihydroxyacetone phosphate; Glycerol 3-phosphate; Hydrogen Ion; LPA(18:0/0:0); NAD; NADH; Oleoyl-CoA; PA(18:0/18:1(9Z)); PG(18:0/18:1(9Z)); PGP(18:0/18:1(9Z)); Phosphate; Pyrophosphate; Stearoyl-CoA; Water

Reactions:
1. NADH + Dihydroxyacetone phosphate + Hydrogen Ion => NAD + Glycerol 3-phosphate; catalyst: Glycerol-3-phosphate dehydrogenase [NAD(+)], cytoplasmic (Gpdh)
2. Stearoyl-CoA + Glycerol 3-phosphate => Coenzyme A + LPA(18:0/0:0); catalyst: BcDNA.GH07066 (mino)
3. LPA(18:0/0:0) + Oleoyl-CoA => Coenzyme A + PA(18:0/18:1(9Z)); catalyst: 1-acyl-sn-glycerol-3-phosphate acyltransferase (Agpat1)
4. Transport: PA(18:0/18:1(9Z)) [Mitochondrial Outer Membrane] => PA(18:0/18:1(9Z)) [Mitochondrial Inner Membrane]
5. Cytidine triphosphate + PA(18:0/18:1(9Z)) => CDP-DG(18:0/18:1(9Z)) + Pyrophosphate; catalyst: Phosphatidate cytidylyltransferase (CdsA-RA); EC 2.7.7.41
6. CDP-DG(18:0/18:1(9Z)) + Glycerol 3-phosphate => Cytidine monophosphate + PGP(18:0/18:1(9Z)); catalyst: CDP-diacylglycerol--glycerol-3-phosphate 3-phosphatidyltransferase (PL D); EC 2.7.8.5
7. Water + PGP(18:0/18:1(9Z)) => PG(18:0/18:1(9Z)) + Phosphate; catalyst: Phosphatidylglycerophosphatase and protein-tyrosine phosphatase 1 (PTPMT1)
8. PG(18:0/18:1(9Z)) + CDP-DG(20:4(5Z,8Z,11Z,14Z)/22:1(13Z)) => Cytidine monophosphate + CL(18:0/18:1(9Z)/20:4(5Z,8Z,11Z,14Z)/22:1(13Z)); catalyst: Probable cardiolipin synthase (CMP-forming) (CLS)

Linked pathways:
Glycolysis via Dihydroxyacetone phosphate